SRR9222326.asm1 (Gibbons-Lab/2021_microbiome_course_data): Fatty acid activation
Organism: an organism or community that the file does not name
7 reactions and 7 genes.
The model file names no subsystems; reactions are grouped by the subsystem or pathway that their identifiers have in BiGG, VMH, KEGG or MetaCyc, so a group may be only a fragment of its pathway.

- ATP + CoA + Hexadecanoate (n-C16:0) => AMP + Palmitoyl-CoA (n-C16:0CoA) + Diphosphate in the cytosol. Fatty acid  CoA ligase  hexadecanoate (EC 6.2.1.3), encoded by k141_113_108 or k141_113_64 or k141_124_100 or k141_124_83 or k141_176_47 or k141_28_20 or k141_38_3. Rhea 30751, 30752; KEGG R01280; MetaNetX MNXR99153.
- ATP + CoA + Hexadecenoate (n-C16:1) => AMP + Hexadecenoyl-CoA (n-C16:1CoA) + Diphosphate in the cytosol. Fatty acid  CoA ligase  hexadecenoate, encoded by k141_113_108 or k141_113_64 or k141_124_100 or k141_124_83 or k141_176_47 or k141_28_20 or k141_38_3. MetaNetX MNXR99156.
- ATP + CoA + Octadecanoate (n-C18:0) => AMP + Diphosphate + Stearoyl-CoA (n-C18:0CoA) in the cytosol. Fatty acid  CoA ligase  octadecanoate (EC 6.2.1.3), encoded by k141_113_108 or k141_113_64 or k141_124_100 or k141_28_20 or k141_38_3. Rhea 33615, 33616; MetaNetX MNXR99164.
- ATP + CoA + Octadecenoate (n-C18:1) => AMP + Octadecenoyl-CoA (n-C18:1CoA) + Diphosphate in the cytosol. Fatty acid  CoA ligase  octadecenoate, encoded by k141_113_108 or k141_113_64 or k141_124_100 or k141_124_83 or k141_176_47 or k141_28_20 or k141_38_3. MetaNetX MNXR99168.
- ATP + CoA + Vaccenic acid => AMP + Diphosphate + Vaccenyl coenzyme A in the cytosol. Fatty-acid--CoA ligase, encoded by k141_124_100 or k141_28_20 or k141_38_3. MetaNetX MNXR99170.
- ATP + CoA + Linoleic acid (all cis C18:2) n-6 => AMP + Linoleic coenzyme A + Diphosphate in the cytosol. Linoleic acid:CoA ligase (AMP-forming) (EC 6.2.1.3), encoded by k141_113_108 or k141_113_64 or k141_124_100 or k141_28_20 or k141_38_3. Rhea 33651, 33652; MetaNetX MNXR99175.
- ATP + CoA + Octanoate (n-C8:0) => AMP + Octanoyl-CoA (n-C8:0CoA) + Diphosphate in the cytosol. Fatty-acid--CoA ligase (octanoate) (EC 6.2.1.3), encoded by k141_113_108 or k141_113_64 or k141_124_100 or k141_28_20 or k141_38_3. Rhea 33631, 33632; MetaNetX MNXR99205.